One subsystem of TrL1_transposed_filled_constrained (YahyaFarooqi/AntiGEM), a genome-scale metabolic model of Bacillus subtilis subsp. subtilis str. 168: 15 reactions and 15 genes.
The model file names no subsystems; reactions are grouped by the subsystem or pathway that their identifiers have in BiGG, VMH, KEGG or MetaCyc, so a group may be only a fragment of its pathway.

1. Acyl CoA dehydrogenase  isobutyryl CoA, EC 1.3.99.2
   2 Isobutyryl-CoA + O2 → 2 2-Methylprop-2-enoyl-CoA + 2 H2O  (cytosol)
   Genes: ydbM [BSU04520] or ldeJ [BSU18260] or fadE [BSU32820] Closed in the default model.

2. Isoleucine transaminase, EC 2.6.1.42
   2-Oxoglutarate + L-Isoleucine → (S)-3-Methyl-2-oxopentanoate + L-Glutamate  (cytosol)
   Genes: ilvE [BSU02390] or ilvK [BSU38550]

3. Leucine transaminase, EC 2.6.1.42, 2.6.1.6, 2.6.1.67
   2-Oxoglutarate + L-Leucine ⇌ 4-Methyl-2-oxopentanoate + L-Glutamate  (cytosol)
   Genes: ilvK [BSU38550] or ilvE [BSU02390]

4. L leucine dehydrogenase, EC 1.4.1.9
   H2O + L-Leucine + NAD+ ⇌ 4-Methyl-2-oxopentanoate + H+ + NADH + Ammonium  (cytosol)
   Genes: bcd [BSU24080]

5. Acetolactate synthase, EC 2.2.1.6
   H+ + 2 Pyruvate → (S)-2-Acetolactate + CO2  (cytosol)
   Genes: (ilvB [BSU28310] and ilvH [BSU28300]) or alsS [BSU36010]

6. Ketol-acid reductoisomerase (2,3-dihydroxy-3-methylbutanoate), EC 1.1.1.86, 1.1.1.383
   (S)-2-Acetolactate + H+ + NADPH → (R)-2,3-Dihydroxy-3-methylbutanoate + NADP+  (cytosol)
   Genes: ilvC [BSU28290]

7. Dihydroxy-acid dehydratase (2,3-dihydroxy-3-methylbutanoate), EC 4.2.1.9
   (R)-2,3-Dihydroxy-3-methylbutanoate → 3-Methyl-2-oxobutanoate + H2O  (cytosol)
   Genes: ilvD [BSU21870]

8. 2-isopropylmalate synthase, EC 2.3.3.13
   3-Methyl-2-oxobutanoate + Acetyl-CoA + H2O → 3-Carboxy-3-hydroxy-4-methylpentanoate + CoA + H+  (cytosol)
   Genes: leuA [BSU28280]

9. 2-isopropylmalate hydratase, EC 4.2.1.33
   3-Carboxy-3-hydroxy-4-methylpentanoate → 2-Isopropylmaleate + H2O  (cytosol)
   Genes: leuC [BSU28260] and leuD [BSU28250]

10. 3-isopropylmalate dehydratase, EC 4.2.1.33
   2-Isopropylmaleate + H2O → 3-Carboxy-2-hydroxy-4-methylpentanoate  (cytosol)
   Genes: leuC [BSU28260] and leuD [BSU28250]

11. 3-isopropylmalate dehydrogenase, EC 1.1.1.85
   3-Carboxy-2-hydroxy-4-methylpentanoate + NAD+ → 3-Carboxy-4-methyl-2-oxopentanoate + H+ + NADH  (cytosol)
   Genes: leuB [BSU28270]

12. 2-Oxo-4-methyl-3-carboxypentanoate decarboxylation, EC 1.1.1.85
   3-Carboxy-4-methyl-2-oxopentanoate + H+ → 4-Methyl-2-oxopentanoate + CO2  (cytosol)

13. Valine dehydrogenase, EC 1.4.1.23, 1.4.1.9
   3-Methyl-2-oxobutanoate + H+ + NADH + Ammonium → H2O + NAD+ + L-Valine  (cytosol)
   Genes: bcd [BSU24080]

14. 2-aceto-2-hydroxybutanoate synthase, EC 2.2.1.6
   2-Oxobutanoate + H+ + Pyruvate → (S)-2-Aceto-2-hydroxybutanoate + CO2  (cytosol)
   Genes: alsS [BSU36010] or (ilvB [BSU28310] and ilvH [BSU28300])

15. Ketol-acid reductoisomerase (2-Acetolactate), EC 1.1.1.86
   (S)-2-Aceto-2-hydroxybutanoate + H+ + NADPH → (R)-2,3-Dihydroxy-3-methylpentanoate + NADP+  (cytosol)
   Genes: ilvC [BSU28290]

Genes: ydbM, ldeJ, fadE, ilvD, ilvE, ilvK, leuB, leuA, leuC, leuD, ilvC, bcd, ilvB, ilvH, alsS

Subsystem: Valine, leucine, and isoleucine metabolism